One subsystem of AGORA2 Salmonella enterica subsp enterica serovar Enteritidis str CDC 2010K 1010, a genome-scale metabolic model of Salmonella enterica subsp enterica serovar Enteritidis str CDC 2010K 1010, version 2.01: 15 reactions and 9 genes.

1. 1-deoxy-D-xylulose 5-phosphate synthase, EC 4.1.3.37
   Glyceraldehyde 3-phosphate + H+ + Pyruvate → CO2 + 1-deoxy-D-xylulose 5-phosphate  (cytosol)
   Genes: 885382.3.3664.peg
   MetaNetX MNXR55306

2. 1-deoxy-D-xylulose reductoisomerase, reversible, EC 1.1.1.267
   1-deoxy-D-xylulose 5-phosphate + H+ + NADPH ⇌ 2-C-methyl-D-erythritol 4-phosphate + NADP+  (cytosol)
   Genes: SEEE1010_RS33625
   MetaNetX MNXR1818

3. 2-C-methyl-D-erythritol 4-phosphate cytidylyltransferase, EC 2.7.7.60
   2-C-methyl-D-erythritol 4-phosphate + CTP + H+ → 4-(cytidine 5-diphospho)-2-C-methyl-D-erythritol + Diphosphate  (cytosol)
   Genes: SEEE1010_RS36095
   MetaNetX MNXR69431

4. 4-(cytidine 5-diphospho)-2-C-methyl-D-erythritol kinase, EC 2.7.1.148
   4-(cytidine 5-diphospho)-2-C-methyl-D-erythritol + ATP → 2-phospho-4-(cytidine 5-diphospho)-2-C-methyl-D-erythritol + ADP + H+  (cytosol)
   Genes: SEEE1010_RS43765
   MetaNetX MNXR1102

5. 2-C-methyl-D-erythritol 2,4-cyclodiphosphate synthase, EC 4.6.1.12
   2-phospho-4-(cytidine 5-diphospho)-2-C-methyl-D-erythritol → 2-C-methyl-D-erythritol 2,4-cyclodiphosphate + CMP  (cytosol)
   Genes: SEEE1010_RS36100
   MetaNetX MNXR3474

6. 2C-methyl-D-erythritol 2,4 cyclodiphosphate dehydratase, EC 1.17.7.1
   2-C-methyl-D-erythritol 2,4-cyclodiphosphate + NADH → 1-hydroxy-2-methyl-2-(E)-butenyl 4-diphosphate + H2O + NAD+  (cytosol)
   Genes: SEEE1010_RS28640
   MetaNetX MNXR55700

7. 1-hydroxy-2-methyl-2-(E)-butenyl 4-diphosphate reductase (dmpp), EC 1.17.1.2
   1-hydroxy-2-methyl-2-(E)-butenyl 4-diphosphate + H+ + NADH → Dimethylallyl diphosphate + H2O + NAD+  (cytosol)
   Genes: SEEE1010_RS24970
   MetaNetX MNXR68731

8. 4-hydroxy-3-methylbut-2-enyl diphosphate reductase (NADP), reversible, EC 1.17.1.2
   1-hydroxy-2-methyl-2-(E)-butenyl 4-diphosphate + H+ + NADPH ⇌ Dimethylallyl diphosphate + H2O + NADP+  (cytosol)
   Genes: SEEE1010_RS24970
   MetaNetX MNXR71767

9. 1-hydroxy-2-methyl-2-(E)-butenyl 4-diphosphate reductase (ipdp), EC 1.17.1.2
   1-hydroxy-2-methyl-2-(E)-butenyl 4-diphosphate + H+ + NADH → H2O + Isopentenyl diphosphate + NAD+  (cytosol)
   Genes: SEEE1010_RS24970
   MetaNetX MNXR55660

10. geranylgeranyltranstransferase, EC 2.5.1.81
   2-trans,6-trans,10-trans-geranylgeranyl diphosphate(3-) + Isopentenyl diphosphate → all-trans-Pentaprenyl diphosphate + Diphosphate  (cytosol)
   Genes: SEEE1010_RS34220
   MetaNetX MNXR71442

11. trans-pentaprenyltranstransferase, EC 2.5.1.90
   Isopentenyl diphosphate + all-trans-Pentaprenyl diphosphate → all-trans-Hexaprenyl diphosphate + Diphosphate  (cytosol)
   Genes: SEEE1010_RS34220
   MetaNetX MNXR74519

12. trans-hexaprenyltranstransferase, EC 2.5.1.30
   all-trans-Hexaprenyl diphosphate + Isopentenyl diphosphate → all-trans-Heptaprenyl diphosphate + Diphosphate  (cytosol)
   Genes: SEEE1010_RS34220
   MetaNetX MNXR69238

13. all-trans-Heptaprenyltransferase, EC 2.5.1.90
   all-trans-Heptaprenyl diphosphate + Isopentenyl diphosphate → all-trans-Octaprenyl diphosphate + Diphosphate  (cytosol)
   Genes: SEEE1010_RS34220
   MetaNetX MNXR74518

14. isopentenyl-diphosphateNAD(P)+ oxidoreductase, EC 1.17.1.2
   1-hydroxy-2-methyl-2-(E)-butenyl 4-diphosphate + H+ + NADPH → H2O + Isopentenyl diphosphate + NADP+  (cytosol)
   Genes: SEEE1010_RS24970
   MetaNetX MNXR57060

15. solanesyl-diphosphate:4-hydroxybenzoate nonaprenyltransferase
   4-hydroxybenzoate + all-trans-Nonaprenyl diphosphate; solanesyl diphosphate ⇌ Nonaprenyl-4-hydroxybenzoate + Diphosphate  (cytosol)
   Genes: SEEE1010_RS38925

Genes: SEEE1010_RS43765, SEEE1010_RS24970, SEEE1010_RS33625, 885382.3.3664.peg, SEEE1010_RS34220, SEEE1010_RS28640, SEEE1010_RS36100, SEEE1010_RS36095, SEEE1010_RS38925

Subsystem: Terpenoid backbone biosynthesis